P3_A12 (Mvgnu/glyclact): Cofactor and Prosthetic Group Metabolism
Organism: an organism or community that the file does not name
10 reactions and 10 genes.
The model file names no subsystems; reactions are grouped by the subsystem or pathway that their identifiers have in BiGG, VMH, KEGG or MetaCyc, so a group may be only a fragment of its pathway.

1. 4-(cytidine 5'-diphospho)-2-C-methyl-D-erythritol kinase (CDPMEK_1)
   4-(cytidine 5'-diphospho)-2-C-methyl-D-erythritol + ATP → 2-phospho-4-(cytidine 5'-diphospho)-2-C-methyl-D-erythritol + ADP + H+  (cytosol)

2. ATP:GTP 3'-diphosphotransferase (GTPDPK_1), EC 2.7.6.5
   ATP + GTP → AMP + Guanosine 3'-diphosphate 5'-triphosphate + H+  (cytosol)
   Genes: GMKJHAEL_01706

3. Lipoate-ATP adenylate transferase (LIPATPT_2)
   ATP + H+ + Lipoate → Lipoyl-AMP + Diphosphate  (cytosol)
   Genes: GMKJHAEL_00507

4. Nicotinamide ribonucleotide phosphohydrolase (NMNHYD_1)
   H2O + NMN → Phosphate + N Ribosylnicotinamide  (cytosol)
   Genes: GMKJHAEL_00309

5. Phosphopantothenate-cysteine ligase (PPNCL2_1)
   D-4'-Phosphopantothenate + CTP + L-Cysteine → N-((R)-4-Phosphopantothenoyl)-L-cysteine + CMP + Diphosphate + H+  (cytosol)
   Genes: GMKJHAEL_01877

6. Pyridoxal kinase (PYDXK_1)
   ATP + Pyridoxal → ADP + Pyridoxal 5'-phosphate + H+  (cytosol)

7. Staphyloferrin A Mediated Iron Acquisition (SMIA1)
   Fe2+ + Staphyloferrin A ⇌ Iron bound extracellular staphyloferrin A  (extracellular space)
   Genes: GMKJHAEL_01680

8. Staphyloferrin B Mediated Iron Acquisition (SMIB1)
   Fe2+ + Staphyloferrin B ⇌ Iron bound extracellular staphyloferrin B  (extracellular space)
   Genes: GMKJHAEL_01680

9. Hydrogen peroxide reductase (thioredoxin) (THIORDXi), EC 1.11.1.15, 1.11.1.16
   Hydrogen peroxide + Reduced thioredoxin → 2 H2O + Oxidized thioredoxin  (cytosol)
   Genes: GMKJHAEL_00139 or GMKJHAEL_00814 or (GMKJHAEL_00139 and GMKJHAEL_00140)

10. Thiazole phosphate synthesis (THZPSN_1)
   ATP + L-Cysteine + 1-deoxy-D-xylulose 5-phosphate + L-Tyrosine → 4-Hydroxy-benzyl alcohol + 4-Methyl-5-(2-phosphoethyl)-thiazole + L-Alanine + AMP + CO2 + H2O + Diphosphate + H+  (cytosol)
   Genes: GMKJHAEL_00015 or GMKJHAEL_02277